Toluene degradation in Desulfobacterium autotrophicum (strain ATCC 43914 / DSM 3382 / HRM2)
Subsystem of Path2Models BMID000000140781, a genome-scale metabolic model of Desulfobacterium autotrophicum (strain ATCC 43914 / DSM 3382 / HRM2). It holds 4 reactions and 3 genes.
The model assigns no subsystems; reactions are grouped by the KEGG pathway of their KEGG reaction, so a group may be only a fragment of its pathway. Arrows are two-way because the pipeline did not curate directions.

reaction | equation | compartment | EC | gene rule | PMID
dienelactone hydrolase | H2O + 3-Chloro-2-methyldienelactone <-> H(+) + 3-chloro-2-methyl-maleylacetate | intracellular | 3.1.1.45 | HRM2_45330 | -
dienelactone hydrolase | H2O + 2-chloro-5-methyl-dienelactone <-> H(+) + 2-chloro-5-methyl-maleylacetate | intracellular | 3.1.1.-, 3.1.1.45 | HRM2_45330 | -
Toluene,NADPH:oxogen oxidoreductase (3-hydroxylating) | H2O + 3-phenylphenol + NADP(+) <-> H(+) + dioxygen + NADPH + toluene | intracellular | 1.14.13.- | HRM2_30590 | -
R05599 | H2O + (E)-2-benzylidenesuccinyl-CoA(5-) <-> 2-carboxymethyl-3-hydroxyphenylpropionyl-CoA | intracellular | 4.2.1.- | MetaCyc_GHLR_3741_MONOMER | -